One subsystem of AGORA2 Lactobacillus curvatus ERR2221163, a genome-scale metabolic model of Lactobacillus curvatus ERR2221163, version 2.01: 128 reactions and 114 genes.
Reactions are grouped by the subsystem they have in other AGORA2 strains.

- ATP + H2O → ADP + H+ + phosphate in the cytoplasm. Demand for ATP, Cytosolic, no gene assigned. MetaNetX MNXR892.
- → DNA replication in the cytoplasm. DNA replication, encoded by ERR2221163.contigs.RAST.CDS.1609 and (ERR2221163.contigs.RAST.CDS.888 or ERR2221163.contigs.RAST.CDS.1094) and ERR2221163.contigs.RAST.CDS.1653 and ERR2221163.contigs.RAST.CDS.612 and ERR2221163.contigs.RAST.CDS.1620 and ERR2221163.contigs.RAST.CDS.1639 and ERR2221163.contigs.RAST.CDS.1877 and ERR2221163.contigs.RAST.CDS.1766 and ERR2221163.contigs.RAST.CDS.1881 and ERR2221163.contigs.RAST.CDS.1004 and ERR2221163.contigs.RAST.CDS.1652 and ERR2221163.contigs.RAST.CDS.1166 and ERR2221163.contigs.RAST.CDS.613 and unknown gene and ERR2221163.contigs.RAST.CDS.1610 and ERR2221163.contigs.RAST.CDS.1290 and ERR2221163.contigs.RAST.CDS.1880 and ERR2221163.contigs.RAST.CDS.998 and ERR2221163.contigs.RAST.CDS.1310 and unknown gene and (ERR2221163.contigs.RAST.CDS.760 or ERR2221163.contigs.RAST.CDS.1601) and ERR2221163.contigs.RAST.CDS.1876 and ERR2221163.contigs.RAST.CDS.1874.
- → Protein biosynthesis in the cytoplasm. Protein biosynthesis, encoded by ERR2221163.contigs.RAST.CDS.854 and unknown gene and ERR2221163.contigs.RAST.CDS.501 and ERR2221163.contigs.RAST.CDS.1882 and ERR2221163.contigs.RAST.CDS.1596 and (ERR2221163.contigs.RAST.CDS.150 or ERR2221163.contigs.RAST.CDS.1829) and ERR2221163.contigs.RAST.CDS.676 and ERR2221163.contigs.RAST.CDS.684 and ERR2221163.contigs.RAST.CDS.1767 and ERR2221163.contigs.RAST.CDS.648 and ERR2221163.contigs.RAST.CDS.1298 and ERR2221163.contigs.RAST.CDS.1471 and ERR2221163.contigs.RAST.CDS.160 and ERR2221163.contigs.RAST.CDS.1871 and ERR2221163.contigs.RAST.CDS.675 and ERR2221163.contigs.RAST.CDS.657 and ERR2221163.contigs.RAST.CDS.670 and ERR2221163.contigs.RAST.CDS.1495 and ERR2221163.contigs.RAST.CDS.750 and ERR2221163.contigs.RAST.CDS.620 and ERR2221163.contigs.RAST.CDS.885 and ERR2221163.contigs.RAST.CDS.667 and ERR2221163.contigs.RAST.CDS.1039 and ERR2221163.contigs.RAST.CDS.1875 and ERR2221163.contigs.RAST.CDS.669 and ERR2221163.contigs.RAST.CDS.1274 and unknown gene and ERR2221163.contigs.RAST.CDS.663 and ERR2221163.contigs.RAST.CDS.216 and ERR2221163.contigs.RAST.CDS.358 and ERR2221163.contigs.RAST.CDS.662 and ERR2221163.contigs.RAST.CDS.1790 and ERR2221163.contigs.RAST.CDS.1291 and ERR2221163.contigs.RAST.CDS.647 and ERR2221163.contigs.RAST.CDS.975 and ERR2221163.contigs.RAST.CDS.1563 and ERR2221163.contigs.RAST.CDS.661 and ERR2221163.contigs.RAST.CDS.1529 and ERR2221163.contigs.RAST.CDS.155 and ERR2221163.contigs.RAST.CDS.953 and ERR2221163.contigs.RAST.CDS.1316 and ERR2221163.contigs.RAST.CDS.668 and ERR2221163.contigs.RAST.CDS.1025 and ERR2221163.contigs.RAST.CDS.886 and ERR2221163.contigs.RAST.CDS.1770 and ERR2221163.contigs.RAST.CDS.653 and ERR2221163.contigs.RAST.CDS.652 and ERR2221163.contigs.RAST.CDS.619 and ERR2221163.contigs.RAST.CDS.849 and ERR2221163.contigs.RAST.CDS.870 and ERR2221163.contigs.RAST.CDS.665 and ERR2221163.contigs.RAST.CDS.1873 and ERR2221163.contigs.RAST.CDS.621 and ERR2221163.contigs.RAST.CDS.1272 and ERR2221163.contigs.RAST.CDS.664 and ERR2221163.contigs.RAST.CDS.659 and ERR2221163.contigs.RAST.CDS.654 and ERR2221163.contigs.RAST.CDS.1106 and ERR2221163.contigs.RAST.CDS.1225 and ERR2221163.contigs.RAST.CDS.1165 and ERR2221163.contigs.RAST.CDS.655 and ERR2221163.contigs.RAST.CDS.685 and ERR2221163.contigs.RAST.CDS.656 and ERR2221163.contigs.RAST.CDS.1501 and ERR2221163.contigs.RAST.CDS.678 and ERR2221163.contigs.RAST.CDS.658 and ERR2221163.contigs.RAST.CDS.987 and ERR2221163.contigs.RAST.CDS.1320 and (ERR2221163.contigs.RAST.CDS.1112 or ERR2221163.contigs.RAST.CDS.1791) and ERR2221163.contigs.RAST.CDS.878 and ERR2221163.contigs.RAST.CDS.1111 and ERR2221163.contigs.RAST.CDS.660 and ERR2221163.contigs.RAST.CDS.159 and ERR2221163.contigs.RAST.CDS.666 and ERR2221163.contigs.RAST.CDS.671 and ERR2221163.contigs.RAST.CDS.1771 and ERR2221163.contigs.RAST.CDS.1164.
- → RNA transcription in the cytoplasm. RNA transcription, encoded by ERR2221163.contigs.RAST.CDS.677 and ERR2221163.contigs.RAST.CDS.889 and (ERR2221163.contigs.RAST.CDS.120 or ERR2221163.contigs.RAST.CDS.577 or ERR2221163.contigs.RAST.CDS.644 or ERR2221163.contigs.RAST.CDS.777) and unknown gene and ERR2221163.contigs.RAST.CDS.826 and ERR2221163.contigs.RAST.CDS.1325 and ERR2221163.contigs.RAST.CDS.1324 and ERR2221163.contigs.RAST.CDS.1624 and ERR2221163.contigs.RAST.CDS.1319 and ERR2221163.contigs.RAST.CDS.1309 and ERR2221163.contigs.RAST.CDS.1883 and unknown gene and ERR2221163.contigs.RAST.CDS.645.
Boundary reactions, cytoplasm, leaves the system: 2-(Hydroxymethyl)phenol; 4-Hydroxy-benzyl alcohol; 5-deoxyribose; Hydroquinone; L-homocysteine.
Boundary reactions, extracellular, both ways: meso-2,6-Diaminoheptanedioate; 4-hydroxybenzoate; Acetate; Acetaldehyde; N-acetyl-D-glucosamine; L-alanine; L-alanyl-L-aspartate; L-alanyl-L-glutamine; L-alanyl-L-glutamate; L-alanylglycine; L-alanyl-L-histidine; L-alanyl-L-leucine; L-alanyl-L-threonine; Allantoin; L-arabinose; Arbutin; L-arginine; Arsenobetaine; L-asparagine; L-aspartate; Biotin; calcium(2+); Cadmium; cellobiose; L-cysteinylglycine; Choline; Choline sulfate; Chloride; Carbon dioxide; Co2+; L-Carnitine; cytosine; crotonobetaine; Cu2+; 2-deoxy-D-ribose; Ethanol; Fe2+; Fe3+; Folate; Formate; D-Fructose; D-Galactose; galactitol; D-Glucosamine; gamma-butyrobetaine; D-glucose; D-gluconate; L-glutamine; L-glutamate; Glycine; Glycyl-L-asparagine; Glycyl-L-aspartate; glycine betaine; Glycerol; Glycerol 3-phosphate; Gly-Cys; Glycyl-L-glutamine; Glycyl-L-glutamate; Glycylleucine; Glycyl-L-methionine; Glycylphenylalanine; Glycylproline; Glycyl-L-tyrosine; proton; Water; Hg2+; L-histidine; Hypoxanthine; L-isoleucine; potassium; D-lactate; L-lactate; Lactose; L-leucine; L-lysine; Maltose; D-Mannose; D-Methionine; L-methionine; L-methionyl-L-alanine; L-methionine-R-sulfoxide; L-Methionine Sulfoxide; magnesium; Mn2+; D-Mannitol; Menaquinone 7; Sodium; Nicotinate; Ammonium; O2; octadecanoate (n-C18:0); Ornithine; Lead; L-phenylalanine; Protoheme; hydrogenphosphate; (R)-Pantothenate; L-proline; Putrescine; D-ribose; Riboflavin; Salicin; D-glucitol; Siroheme; sulfate; Spermidine; Succinate; Sucrose; Thiamin; L-threonine; Trehalose; L-tryptophan; L-tyrosine; uracil; L-valine; Xanthine; Zinc.
Boundary reactions, cytoplasm, both ways: Produced biomass; Peptidoglycan polymer (n-1 subunits).

Subsystem: Exchange/demand reaction